Carbon fixation in photosynthetic organisms in Bifidobacterium bifidum
Subsystem of Bifidobacterium_bifidum (ChildrenGutMicrobialGEMs), a genome-scale metabolic model of Bifidobacterium bifidum. It holds 3 reactions.

1. D-Fructose 6-phosphate:D-glyceraldehyde-3-phosphate glycolaldehyde, EC 2.2.1.1
   Glyceraldehyde3-phosphate + D-fructose-6-phosphate ⇌ D-Xylulose5-phosphate + D-Erythrose4-phosphate  (cyrosol)

2. Sedoheptulose 1,7-bisphosphate D-glyceraldehyde-3-phosphate-lyase, EC 4.1.2.-
   Sedoheptulose 1,7-bisphosphate ⇌ Glycerone-phosphate + D-Erythrose4-phosphate  (cyrosol)

3. D-Fructose-6-phosphate D-erythrose-4-phosphate-lyase, EC 4.1.2.22
   H+ + Phosphate + D-fructose-6-phosphate → Acetylphosphate + H2O + D-Erythrose4-phosphate  (cyrosol)